Methionine and cysteine metabolism in Acinetobacter baumannii OIFC137
Subsystem of AGORA2 Acinetobacter baumannii OIFC137, a genome-scale metabolic model of Acinetobacter baumannii OIFC137, version 2.01. It holds 22 reactions and 25 genes.

- Acetyl-CoA + L-homoserine <-> O-Acetyl-L-homoserine + CoA in the cytosol. homoserine O-trans-acetylase (EC 2.3.1.31), encoded by 903889.3.3179.peg.
- O-Acetyl-L-homoserine + Hydrogen sulfide -> Acetate + H+ + L-homocysteine in the cytosol. O-acetylhomoserine (thiol)-lyase (EC 2.5.1.49), encoded by 903889.3.2445.peg or 903889.3.725.peg.
- O-Acetyl-L-homoserine + Reduced thioredoxin + thiosulfate(2-) <-> Acetate + H+ + L-homocysteine + Sulfite + Oxidized thioredoxin in the cytosol. O-Acetyl-L-homoserine acetate-lyase (EC 2.5.1.49), encoded by ACIN3137_RS08250 or ACIN3137_RS16700.
- O-Acetyl-L-serine + Reduced thioredoxin + thiosulfate(2-) <-> Acetate + L-cysteine + H+ + Sulfite + Oxidized thioredoxin in the cytosol. cysteine synthase (Thiosulfate) (EC 2.5.1.47), encoded by ACIN3137_RS19000.
- L-cysteine + H2O -> Hydrogen sulfide + Ammonium + Pyruvate in the cytosol. Cysteine Desulfhydrase (EC 4.4.1.1), encoded by ACIN3137_RS16005.
- O-Acetyl-L-serine + Hydrogen sulfide -> Acetate + L-cysteine + H+ in the cytosol. cysteine synthase (EC 2.5.1.47), encoded by 903889.3.2908_5.peg or 903889.3.3300_7.peg.
- Hydrogen sulfide + O-Succinyl-L-homoserine -> H+ + L-homocysteine + Succinate in the cytosol. O-succinylhomoserine lyase (H2S), irreversible (EC 4.2.99.9), encoded by ACIN3137_RS08250 or ACIN3137_RS16700.
- S-Adenosyl-L-homocysteine + H2O <-> Adenosine + L-homocysteine in the cytosol. Adenosylhomocysteinase (EC 3.3.1.1), encoded by ACIN3137_RS11675.
- L-homocysteine + L-serine -> L-cystathionine + H2O in the cytosol. Cystathionine Beta-Synthase (EC 4.2.1.22), encoded by 903889.3.2908_5.peg or 903889.3.3300_7.peg.
- L-cystathionine + H2O -> L-homocysteine + Ammonium + Pyruvate in the cytosol. cystathionine b-lyase (EC 4.4.1.8), encoded by 903889.3.2306_18.peg.
- S-Adenosyl-L-methionine + L-homocysteine -> S-Adenosyl-L-homocysteine + H+ + L-methionine in the cytosol. homocysteine S-methyltransferase (EC 2.1.1.10), encoded by 903889.3.3599.peg.
- 5 Methyltetrahydropteroyltri L glutamate + S-Adenosyl-L-homocysteine + H+ <-> S-Adenosyl-L-methionine + Tetrahydropteroyltri L glutamate in the cytosol. Methyltransferase (EC 2.1.1.-), encoded by ACIN3137_RS21495.
- S-Adenosyl-L-homocysteine + H2O <-> Adenine + S-Ribosyl-L-homocysteine in the cytosol. S-adenosylhomocysteine nucleosidase reversible (EC 3.2.2.9), encoded by ACIN3137_RS18200 and ACIN3137_RS18200.
- ATP + H2O + L-methionine -> S-Adenosyl-L-methionine + phosphate + Diphosphate in the cytosol. Methionine Adenosyltransferase (EC 2.5.1.6), encoded by ACIN3137_RS07515.
- L-Methionine Sulfoxide + Reduced thioredoxin <-> H2O + L-methionine + Oxidized thioredoxin in the cytosol. L-methionine-S-oxide reductase, reversible (EC 1.8.4.13, 1.8.4.14), encoded by ACIN3137_RS20305.
- L-homocysteine + S-Methyl-L-methionine -> H+ + 2 L-methionine in the cytosol. Homocysteine Methyltransferase (EC 2.1.1.10), encoded by ACIN3137_RS22485.
- 5-Methyltetrahydrofolate + L-homocysteine -> H+ + L-methionine + 5,6,7,8-Tetrahydrofolate in the cytosol. Methionine Synthase (EC 2.1.1.13), encoded by 903889.3.3651.peg.
- 5 Methyltetrahydropteroyltri L glutamate + L-homocysteine -> L-methionine + Tetrahydropteroyltri L glutamate in the cytosol. 5 methyltetrahydropteroyltriglutamate homocysteine S methyltransferase (EC 2.1.1.14), encoded by 903889.3.3400_18.peg.
- Phosphoadenosine phosphosulfate + Reduced thioredoxin -> 2 H+ + adenosine 3,5-bismonophosphate(4-) + Sulfite + Oxidized thioredoxin in the cytosol. RE3009C, encoded by ACIN3137_RS14465 and ACIN3137_RS14465.
- Acetyl-CoA + L-serine -> O-Acetyl-L-serine + CoA in the cytosol. Serine acetyltransferase (EC 2.3.1.30), encoded by 903889.3.2785_2.peg or 903889.3.448_1.peg or 903889.3.503_1.peg.
- 2-keto-4-methylthiobutyrate + L-glutamate -> 2-Oxoglutarate + L-methionine in the cytosol. 2-keto-4-methylthiobutyrate transamination (EC 2.6.1.5, 2.6.1.57), encoded by ACIN3137_RS17430.
- L-serine -> Ammonium + Pyruvate in the cytosol. L-Serine Ammonia-Lyase Ec:4.3.1.17, encoded by ACIN3137_RS06350 and ACIN3137_RS06350.